One subsystem of AUG15_reduced_model_CF_ZeLa_P6_Bio144 (LewisLabUCSD/iCHO3K), a genome-scale metabolic model of an organism or community that the file does not name: 4 reactions and 4 genes.

reaction | equation | compartment | EC | gene rule | PMID
FAD diphosphatase | h2o + FAD => 2 H+ + fmn c17h19n4o9p + amp c10h12n5o7p | extracellular space | 3.6.1.18, 3.6.1.9 | Enpp1 | -
acid phosphatase (FMN) | h2o + fmn c17h19n4o9p => phosphate + riboflavin c17h20n4o6 | cytosol | 3.1.3.102, 3.1.3.2 | Acp1 | -
riboflavin kinase | atp c10h12n5o13p3 + riboflavin c17h20n4o6 => H+ + adp c10h12n5o10p2 + fmn c17h19n4o9p | cytosol | 2.7.1.26 | Rfk | -
FMN adenylyltransferase | atp c10h12n5o13p3 + H+ + fmn c17h19n4o9p => diphosphate + FAD | cytosol | 2.7.7.2 | Flad1 | -

Subsystem: VITAMIN B2 METABOLISM